SRR9221950.asm1 (Gibbons-Lab/2021_microbiome_course_data): Alternate Carbon Metabolism
Organism: an organism or community that the file does not name
113 reactions and 102 genes.
The model file names no subsystems; reactions are grouped by the subsystem or pathway that their identifiers have in BiGG, VMH, KEGG or MetaCyc, so a group may be only a fragment of its pathway.

1. 1,3-propanediol dehydrogenase
   3-Hydroxypropanal + H+ + Nicotinamide adenine dinucleotide phosphate - reduced ⇌ 1,3-Propanediol + Nicotinamide adenine dinucleotide phosphate  (cytosol)
   Genes: k79_144_81

2. 2-dehydro-3-deoxy-D-arabinonate Aldolase
   2-dehydro-3-deoxy-D-arabinonate ⇌ Glycolaldehyde + Pyruvate  (cytosol)
   Genes: k79_128_70

3. 2-dehydro-D-gluconate reductase (NADH)
   2-Dehydro-D-gluconate + H+ + Nicotinamide adenine dinucleotide - reduced → D-Gluconate + Nicotinamide adenine dinucleotide  (cytosol)

4. 5-keto-D-gluconate 5-reductase
   D-Gluconate + Nicotinamide adenine dinucleotide ⇌ 5-Dehydro-D-gluconate + H+ + Nicotinamide adenine dinucleotide - reduced  (cytosol)
   Genes: k79_41_27

5. Gluconokinase, EC 2.7.1.12
   ATP + D-Gluconate → 6-Phospho-D-gluconate + ADP + H+  (cytosol)
   Genes: k79_144_159

6. Phosphogluconate phosphatase
   6-Phospho-D-gluconate + H2O → D-Gluconate + Phosphate  (cytosol)
   Genes: k79_116_156

7. Alpha-amylase (periplasm)
   1,4-alpha-D-glucan → Maltohexaose  (periplasm)
   Genes: k79_14_10 or k79_44_7

8. Arbutin 6-phosphate glucohydrolase, EC 3.2.1.86
   Arbutin 6-phosphate + H2O → D-Glucose 6-phosphate + Hydroquinone  (cytosol)
   Genes: k79_101_7 or k79_116_76 or k79_52_28 or k79_88_11 or (k79_101_7 and k79_52_28)

9. Phosphoglucomutase, EC 5.4.2.2, 5.4.2.5, 5.4.2.8
   D-Glucose 1-phosphate ⇌ D-Glucose 6-phosphate  (cytosol)
   Genes: k79_116_149 or k79_116_156 or k79_143_7 or k79_33_8 or k79_44_43

10. N-acetylmuramate 6-phosphate hydrolase, EC 4.2.1.126
   N-acetylmuramate 6-phosphate + H2O → N-Acetyl-D-glucosamine 6-phosphate + D-Lactate  (cytosol)
   Genes: k79_52_32

11. N-acetylglucosamine-6-phosphate deacetylase, EC 3.5.1.25
   N-Acetyl-D-glucosamine 6-phosphate + H2O → Acetate + D-Glucosamine 6-phosphate  (cytosol)
   Genes: k79_118_22 or k79_143_92

12. Glucosamine-6-phosphate deaminase, EC 3.5.99.6
   D-Glucosamine 6-phosphate + H2O → D-Fructose 6-phosphate + Ammonium  (cytosol)
   Genes: k79_128_74 or k79_143_93

13. Allulose 6-phosphate epimerase, EC 5.1.3.-
   Allulose 6-phosphate ⇌ D-Fructose 6-phosphate  (cytosol)
   Genes: k79_117_49

14. D-fructose 6-phosphate phosphatase
   D-Fructose 6-phosphate + H2O → D-Fructose + Phosphate  (cytosol)
   Genes: k79_116_156 or k79_16_22 or k79_46_50 or k79_88_40

15. Hexokinase (D-fructose:ATP), EC 2.7.1.1, 2.7.1.4
   ATP + D-Fructose → ADP + D-Fructose 6-phosphate + H+  (cytosol)
   Genes: k79_103_47 or k79_116_78 or k79_57_5 or k79_83_12 or k79_83_13

16. Mannitol-1-phosphate 5-dehydrogenase, EC 1.1.1.17
   D-Mannitol 1-phosphate + Nicotinamide adenine dinucleotide ⇌ D-Fructose 6-phosphate + H+ + Nicotinamide adenine dinucleotide - reduced  (cytosol)

17. Sorbitol-6-phosphate dehydrogenase, EC 1.1.1.140
   Nicotinamide adenine dinucleotide + D-Sorbitol 6-phosphate ⇌ D-Fructose 6-phosphate + H+ + Nicotinamide adenine dinucleotide - reduced  (cytosol)

18. N-acetylmannosamine 6-phosphate epimerase, EC 5.1.3.9
   N-Acetyl-D-mannosamine 6-phosphate ⇌ N-Acetyl-D-glucosamine 6-phosphate  (cytosol)
   Genes: k79_128_80

19. N-Acetylneuraminate lyase, EC 4.1.3.3
   N-Acetylneuraminate → N-Acetyl-D-mannosamine + Pyruvate  (cytosol)
   Genes: k79_128_70

20. N-acetyl-D-mannosamine kinase, EC 2.7.1.60
   N-Acetyl-D-mannosamine + ATP → N-Acetyl-D-mannosamine 6-phosphate + ADP + H+  (cytosol)
   Genes: k79_128_73 or k79_52_33 or k79_83_13

21. Alcohol dehydrogenase (methanol), EC 1.1.1.244
   Methanol + Nicotinamide adenine dinucleotide ⇌ Formaldehyde + H+ + Nicotinamide adenine dinucleotide - reduced  (cytosol)
   Genes: k79_88_16

22. Alcohol dehydrogenase (butanol), EC 1.1.1.-
   Butanol + Nicotinamide adenine dinucleotide ⇌ Butanal + H+ + Nicotinamide adenine dinucleotide - reduced  (cytosol)
   Genes: k79_136_78 or k79_88_16

23. Aldehyde dehydrogenase (butanal, NAD)
   Butanal + H2O + Nicotinamide adenine dinucleotide → Butyrate (n-C4:0) + 2 H+ + Nicotinamide adenine dinucleotide - reduced  (cytosol)
   Genes: k79_108_64

24. Acetyl-CoA:butyrate-CoA transferase, EC 2.8.3.8
   Acetyl-CoA + Butyrate (n-C4:0) → Acetate + Butanoyl-CoA  (cytosol)

25. Aldehyde dehydrogenase (phenylacetaldehyde, NAD), EC 1.2.1.39, 1.2.1.5
   H2O + Nicotinamide adenine dinucleotide + Phenylacetaldehyde ⇌ 2 H+ + Nicotinamide adenine dinucleotide - reduced + Phenylacetic acid  (cytosol)
   Genes: k79_108_64

26. Aldehyde dehydrogenase (propanal, NADP)
   H2O + Nicotinamide adenine dinucleotide phosphate + Propanal → 2 H+ + Nicotinamide adenine dinucleotide phosphate - reduced + Propionate (n-C3:0)  (cytosol)
   Genes: k79_144_81

27. Propionate kinase, EC 2.7.2.15
   ADP + Propanoyl phosphate ⇌ ATP + Propionate (n-C3:0)  (cytosol)
   Genes: k79_128_8

28. Allose kinase, EC 2.7.1.55
   D-Allose + ATP → ADP + D-Allose 6-phosphate + H+  (cytosol)
   Genes: k79_9_1

29. Allose 6-phosphate isomerase, EC 5.3.1.6
   D-Allose 6-phosphate ⇌ Allulose 6-phosphate  (cytosol)
   Genes: k79_134_62

30. Allantoate amidohydrolase, EC 3.5.3.9
   Allantoate + 2 H2O + 2 H+ → CO2 + 2 Ammonium + (-)-Ureidoglycolate  (cytosol)

31. Altronate hydrolase, EC 4.2.1.7
   D-Altronate → 2-Dehydro-3-deoxy-D-gluconate + H2O  (cytosol)
   Genes: k79_41_33

32. 2-dehydro-3-deoxygluconokinase, EC 2.7.1.178, 2.7.1.45
   2-Dehydro-3-deoxy-D-gluconate + ATP → 2-Dehydro-3-deoxy-D-gluconate 6-phosphate + ADP + H+  (cytosol)
   Genes: k79_41_28

33. L-ascorbate 6-phosphate lactonase, EC 3.1.1.-
   L-ascorbate-6-phosphate + H2O → 3-keto-L-gulonate-6-phosphate + H+  (cytosol)

34. 3-keto-L-gulonate 6-phosphate decarboxylase, EC 4.1.1.85
   3-keto-L-gulonate-6-phosphate + H+ → CO2 + L-Xylulose 5-phosphate  (cytosol)

35. L-xylulose 5-phosphate 3-epimerase, EC 5.-.-.-, 5.1.3.22
   L-Xylulose 5-phosphate → L-Ribulose 5-phosphate  (cytosol)

36. L-ribulose-phosphate 4-epimerase, EC 5.1.3.4
   L-Ribulose 5-phosphate ⇌ D-Xylulose 5-phosphate  (cytosol)
   Genes: k79_117_49

37. 6-phospho-beta-glucosidase
   6-Phospho-beta-D-glucosyl-(1,4)-D-glucose + H2O → D-Glucose 6-phosphate + D-Glucose  (cytosol)
   Genes: k79_101_7 or k79_116_76 or k79_52_28 or k79_88_11

38. 3,5-cyclic-nucleotide phosphodiesterase
   Cyclic diguanosine monophosphate + H2O → 5-Phosphoguanylyl(3->5)guanosine + H+  (cytosol)
   Genes: k79_116_82 or k79_116_95 or k79_54_121 or k79_54_6 or k79_9_99

39. Cytidine hydrolase, EC 3.2.2.3, 3.2.2.8
   Cytidine + H2O → Cytosine + D-Ribose  (cytosol)
   Genes: k79_143_24

40. Ribokinase, EC 2.7.1.15
   ATP + D-Ribose → ADP + H+ + Alpha-D-Ribose 5-phosphate  (cytosol)
   Genes: k79_103_47 or k79_116_103 or k79_57_5

41. Phosphopentomutase, EC 5.4.2.2, 5.4.2.7
   Alpha-D-Ribose 1-phosphate ⇌ Alpha-D-Ribose 5-phosphate  (cytosol)
   Genes: k79_16_60 or k79_33_8 or k79_44_43

42. Ribose 5-phosphate phosphatase
   H2O + Alpha-D-Ribose 5-phosphate → Phosphate + D-Ribose  (cytosol)
   Genes: k79_116_156 or k79_16_22 or k79_46_50 or k79_88_40

43. Diacetylchitobiose-6-phosphate hydrolase
   Diacetylchitobiose-6-phosphate + H2O → N-Acetyl-D-glucosamine 6-phosphate + N-Acetyl-D-glucosamine  (cytosol)
   Genes: k79_52_28

44. 2,5-diketo-D-gluconate reductase
   2,5-diketo-D-gluconate + H+ + Nicotinamide adenine dinucleotide phosphate - reduced → 2-Dehydro-L-gulonate + Nicotinamide adenine dinucleotide phosphate  (cytosol)
   Genes: k79_101_10 or k79_5_9

45. 2-Dehydro-L-gulonate reductase to gluconate (NADH)
   2-Dehydro-L-gulonate + H+ + Nicotinamide adenine dinucleotide - reduced → D-Gluconate + Nicotinamide adenine dinucleotide  (cytosol)

46. Deoxyribokinase, EC 2.7.1.15
   ATP + Deoxyribose → 2-Deoxy-D-ribose 5-phosphate + ADP + H+  (cytosol)
   Genes: k79_103_47 or k79_116_103 or k79_57_5

47. Deoxyribose-phosphate aldolase, EC 4.1.2.4
   2-Deoxy-D-ribose 5-phosphate → Acetaldehyde + Glyceraldehyde 3-phosphate  (cytosol)
   Genes: k79_117_116

48. Aldehyde dehydrogenase (acetaldehyde, NAD), EC 1.2.1.3, 1.2.1.5
   Acetaldehyde + H2O + Nicotinamide adenine dinucleotide → Acetate + 2 H+ + Nicotinamide adenine dinucleotide - reduced  (cytosol)
   Genes: k79_108_64

49. Aldehyde dehydrogenase (acetaldehyde, NADP), EC 1.2.1.-, 1.2.1.4, 1.2.1.5
   Acetaldehyde + H2O + Nicotinamide adenine dinucleotide phosphate → Acetate + 2 H+ + Nicotinamide adenine dinucleotide phosphate - reduced  (cytosol)
   Genes: k79_108_64 or k79_144_81 or k79_82_7

50. Glyceraldehyde-3-phosphate phosphatase
   Glyceraldehyde 3-phosphate + H2O → D-Glyceraldehyde + Phosphate  (cytosol)
   Genes: k79_143_7

51. Alcohol dehydrogenase (glycerol), EC 1.1.1.21, 1.1.1.72
   D-Glyceraldehyde + H+ + Nicotinamide adenine dinucleotide - reduced ⇌ Glycerol + Nicotinamide adenine dinucleotide  (cytosol)
   Genes: k79_136_78 or k79_144_81 or k79_54_74 or k79_88_16

52. Glycerol dehydrogenase, EC 1.1.1.6
   Glycerol + Nicotinamide adenine dinucleotide → Dihydroxyacetone + H+ + Nicotinamide adenine dinucleotide - reduced  (cytosol)
   Genes: k79_10_30

53. Dihydroxyacetone phosphotransferase, EC 2.7.1.121
   Dihydroxyacetone + Phosphoenolpyruvate → Dihydroxyacetone phosphate + Pyruvate  (cytosol)
   Genes: k79_128_22 or (k79_128_21 and k79_128_22)

54. Alkaline phosphatase, EC 3.1.3.1, 3.1.3.2
   Dihydroxyacetone phosphate + H2O → Dihydroxyacetone + Phosphate  (cytosol)
   Genes: k79_108_55 or k79_116_156

55. Glycerol-3-phosphate dehydrogenase (NADP), EC 1.1.1.94
   Glycerol 3-phosphate + Nicotinamide adenine dinucleotide phosphate ⇌ Dihydroxyacetone phosphate + H+ + Nicotinamide adenine dinucleotide phosphate - reduced  (cytosol)
   Genes: k79_117_81

56. Tagatose-bisphosphate aldolase, EC 4.1.2.40
   D-Tagatose 1,6-biphosphate ⇌ Dihydroxyacetone phosphate + Glyceraldehyde 3-phosphate  (cytosol)
   Genes: k79_56_13

57. Glycerol kinase, EC 2.7.1.30
   ATP + Glycerol → ADP + Glycerol 3-phosphate + H+  (cytosol)
   Genes: k79_7_42

58. Glycerol-3-phosphatase, EC 3.1.3.2, 3.1.3.21
   Glycerol 3-phosphate + H2O → Glycerol + Phosphate  (cytosol)
   Genes: k79_14_13 or k79_16_22 or k79_88_40

59. Phosphopentomutase 2 (deoxyribose), EC 5.4.2.7
   2-Deoxy-D-ribose 1-phosphate ⇌ 2-Deoxy-D-ribose 5-phosphate  (cytosol)
   Genes: k79_16_60

60. D-fructose 1-phosphate phosphatase
   D-Fructose 1-phosphate + H2O → D-Fructose + Phosphate  (cytosol)
   Genes: k79_116_156 or k79_16_22 or k79_46_50

61. Beta-fructofuranosidase, EC 3.2.1.26
   H2O + Sucrose 6-phosphate → D-Fructose + D-Glucose 6-phosphate  (cytosol)
   Genes: k79_103_48 or k79_142_24 or k79_57_4

62. Fructose-1-phosphate kinase, EC 2.7.1.56
   ATP + D-Fructose 1-phosphate → ADP + D-Fructose 1,6-bisphosphate + H+  (cytosol)
   Genes: k79_131_14 or k79_134_38 or k79_136_17

63. Glycerol 2-phosphate phosphatase (periplasmic), EC 3.1.3.19
   Glycerol 2-phosphate + H2O → Glycerol + Phosphate  (periplasm)
   Genes: k79_108_55

64. Galactarate dehydratase, EC 4.2.1.42
   D-Galactarate → 5-Dehydro-4-deoxy-D-glucarate + H2O  (cytosol)
   Genes: k79_41_33

65. 5-dehydro-4-deoxyglucarate aldolase, EC 4.1.2.20
   5-Dehydro-4-deoxy-D-glucarate → 2-Hydroxy-3-oxopropanoate + Pyruvate  (cytosol)

66. Tartronate semialdehyde reductase, EC 1.1.1.60
   2-Hydroxy-3-oxopropanoate + H+ + Nicotinamide adenine dinucleotide - reduced ⇌ (R)-Glycerate + Nicotinamide adenine dinucleotide  (cytosol)
   Genes: k79_128_26

67. A-galactosidase (melibiose), EC 3.2.1.22
   H2O + Melibiose → D-Galactose + D-Glucose  (cytosol)
   Genes: k79_116_60 or k79_142_35 or k79_14_10

68. Galactokinase, EC 2.7.1.6
   ATP + D-Galactose ⇌ ADP + Alpha-D-Galactose 1-phosphate + H+  (cytosol)
   Genes: k79_7_47

69. Galactitol-1-phosphate dehydrogenase, EC 1.1.1.251
   Galactitol 1-phosphate + Nicotinamide adenine dinucleotide ⇌ H+ + Nicotinamide adenine dinucleotide - reduced + D-Tagatose 6-phosphate  (cytosol)

70. Phosphofructokinase, EC 2.7.1.11, 2.7.1.144, 2.7.1.56
   ATP + D-Tagatose 6-phosphate → ADP + H+ + D-Tagatose 1,6-biphosphate  (cytosol)
   Genes: k79_103_47 or k79_128_11 or k79_134_38 or k79_136_17

71. Glucuronate isomerase (D-glucuronate), EC 5.3.1.12
   D-Glucuronate ⇌ D-Fructuronate  (cytosol)
   Genes: k79_41_35

72. Glucuronate isomerase (D-galacturonate), EC 5.3.1.12
   D-Galacturonate ⇌ D-Tagaturonate  (cytosol)
   Genes: k79_41_35

73. Tagaturonate reductase, EC 1.1.1.58
   D-Altronate + Nicotinamide adenine dinucleotide ⇌ H+ + Nicotinamide adenine dinucleotide - reduced + D-Tagaturonate  (cytosol)
   Genes: k79_41_34

74. Hydroxypyruvate reductase (NADH), EC 1.1.1.26, 1.1.1.29, 1.1.1.81
   H+ + Hydroxypyruvate + Nicotinamide adenine dinucleotide - reduced → (R)-Glycerate + Nicotinamide adenine dinucleotide  (cytosol)
   Genes: k79_116_42 or k79_135_3

75. Acetyl-CoA:hexanoate-CoA transferase, EC 2.8.3.8
   Acetyl-CoA + Hexanoate (n-C6:0) → Acetate + Hexanoyl-CoA (n-C6:0CoA)  (cytosol)

76. B-galactosidase, EC 3.2.1.108, 3.2.1.23
   H2O + Lactose → D-Galactose + D-Glucose  (cytosol)
   Genes: k79_88_48 or k79_92_1

77. B-galactosidase, EC 3.2.1.108, 3.2.1.23
   H2O + Lactose → D-Galactose + D-Glucose  (periplasm)
   Genes: k79_143_42

78. Lactaldehyde dehydrogenase, EC 1.2.1.22
   H2O + L-Lactaldehyde + Nicotinamide adenine dinucleotide → 2 H+ + L-Lactate + Nicotinamide adenine dinucleotide - reduced  (cytosol)
   Genes: k79_108_64

79. Lacaldehyde reductase (S-propane-1,2-diol forming), EC 1.1.1.77
   H+ + L-Lactaldehyde + Nicotinamide adenine dinucleotide - reduced ⇌ (S)-Propane-1,2-diol + Nicotinamide adenine dinucleotide  (cytosol)
   Genes: k79_108_64 or k79_88_16

80. 2-O-alpha-mannosyl-6-phosphate-D-glycerate hydrolase, EC 3.2.1.170
   H2O + 2(alpha-D-Mannosyl-6-phosphate)-D-glycerate → (R)-Glycerate + D-Mannose 6-phosphate  (cytosol)
   Genes: k79_83_8

81. Mannose 6-phosphate phosphatase
   H2O + D-Mannose 6-phosphate → D-Mannose + Phosphate  (cytosol)
   Genes: k79_143_7 or k79_16_22 or k79_46_50 or k79_88_40

82. Hexokinase (D-mannose:ATP), EC 2.7.1.1, 2.7.1.7
   ATP + D-Mannose → ADP + H+ + D-Mannose 6-phosphate  (cytosol)
   Genes: k79_116_78 or k79_128_73

83. Phosphomannomutase, EC 5.4.2.8
   D-Mannose 1-phosphate ⇌ D-Mannose 6-phosphate  (cytosol)
   Genes: k79_33_8 or k79_44_43

84. 2-methylcitrate dehydratase, EC 4.2.1.79
   2-Methylcitrate → Cis-2-Methylaconitate + H2O  (cytosol)

85. 2-methylisocitrate dehydratase, EC 4.2.1.99
   Cis-2-Methylaconitate + H2O ⇌ Methylisocitrate  (cytosol)
   Genes: k79_94_13

86. Maltodextrin glucosidase (maltoheptaose), EC 3.2.1.20
   H2O + Maltoheptaose → D-Glucose + Maltohexaose  (cytosol)
   Genes: k79_14_10 or k79_39_27

87. Maltodextrin glucosidase (maltohexaose), EC 3.2.1.20
   H2O + Maltohexaose → D-Glucose + Maltopentaose  (cytosol)
   Genes: k79_14_10 or k79_39_27

88. Maltodextrin glucosidase (maltopentaose), EC 3.2.1.20, 3.2.1.74
   H2O + Maltopentaose → D-Glucose + Maltotetraose  (cytosol)
   Genes: k79_14_10 or k79_39_27

89. Maltodextrin glucosidase (maltotetraose)
   H2O + Maltotetraose → D-Glucose + Maltotriose  (cytosol)
   Genes: k79_14_10 or k79_39_27 or k79_44_7

90. Maltodextrin glucosidase (maltotriose), EC 3.2.1.20
   H2O + Maltotriose → D-Glucose + Maltose  (cytosol)
   Genes: k79_14_10 or k79_39_27 or k79_44_7

91. Maltose trehalose isomerase, EC 5.4.99.16
   Trehalose ⇌ Maltose  (cytosol)
   Genes: k79_16_64 or k79_61_1 or k79_88_20

92. Maltodextrin phosphorylase (maltopentaose), EC 2.4.1.1
   Maltopentaose + Phosphate ⇌ D-Glucose 1-phosphate + Maltotetraose  (cytosol)
   Genes: k79_7_14

93. Maltodextrin phosphorylase (maltohexaose), EC 2.4.1.1
   Maltohexaose + Phosphate ⇌ D-Glucose 1-phosphate + Maltopentaose  (cytosol)
   Genes: k79_7_14

94. Maltodextrin phosphorylase (maltoheptaose), EC 2.4.1.1
   Maltoheptaose + Phosphate ⇌ D-Glucose 1-phosphate + Maltohexaose  (cytosol)
   Genes: k79_7_14

95. 2-Oxobutanoate formate lyase, EC 2.3.1.54
   2-Oxobutanoate + Coenzyme A → Formate + Propanoyl-CoA  (cytosol)
   Genes: k79_143_82 or k79_46_46 or k79_46_47 or (k79_46_46 and k79_46_47)

96. Propanoyl-CoA: succinate CoA-transferase, EC 2.8.3.1
   Propanoyl-CoA + Succinate → Propionate (n-C3:0) + Succinyl-CoA  (cytosol)

97. Phosphate acetyltransferase, EC 2.3.1.222, 2.3.1.8
   Phosphate + Propanoyl-CoA → Coenzyme A + Propanoyl phosphate  (cytosol)
   Genes: k79_46_59 or k79_54_106

98. Phosphoglycolate phosphatase, EC 3.1.3.18
   2-Phosphoglycolate + H2O → Glycolate + Phosphate  (cytosol)
   Genes: k79_116_156 or k79_142_25 or k79_143_7

99. Propane-1,2-diol:NADP+ 1-oxidoreductase, EC 1.1.1
   H+ + D-Lactaldehyde + Nicotinamide adenine dinucleotide phosphate - reduced → (R)-Propane-1,2-diol + Nicotinamide adenine dinucleotide phosphate  (cytosol)
   Genes: k79_101_10 or k79_5_9

100. Ribose 5-phosphate phosphatase
   H2O + Alpha-D-Ribose 5-phosphate → Phosphate + D-Ribose  (periplasm)
   Genes: k79_108_55

101. Sucrose hydrolyzing enzyme, EC 2.4.1.10, 2.4.1.4, 2.4.1.9, 3.2.1.10, 3.2.1.20, 3.2.1.26, 3.2.1.48
   H2O + Sucrose → D-Fructose + D-Glucose  (cytosol)
   Genes: k79_142_24 or k79_143_6 or k79_16_64 or k79_39_27 or k79_52_28 or k79_57_4

102. D Tagatose 1 phosphate kinase
   ATP + D-Tagatose-1-phosphate → ADP + 3 H+ + D-Tagatose 1,6-biphosphate  (cytosol)
   Genes: k79_103_47 or k79_131_14

103. L(+)-tartrate dehydratase, EC 4.2.1.32
   L-tartrate → H2O + Oxaloacetate  (cytosol)
   Genes: k79_54_108

104. Trehalose-6-phosphate hydrolase, EC 3.2.1.122, 3.2.1.93
   H2O + Alpha,alpha'-Trehalose 6-phosphate → D-Glucose 6-phosphate + D-Glucose  (cytosol)
   Genes: k79_39_27 or k79_88_20

105. Trehalose-phosphatase, EC 3.1.3.12
   H2O + Alpha,alpha'-Trehalose 6-phosphate → Phosphate + Trehalose  (cytosol)
   Genes: k79_128_8

106. UDPglucose 4-epimerase, EC 5.1.3.2
   UDPglucose ⇌ UDPgalactose  (cytosol)
   Genes: k79_102_10 or k79_102_12 or k79_52_5 or k79_7_45

107. UDPglucose pyrophosphohydrolase, EC 3.6.1.45, 3.6.1.8, 3.6.1.9
   H2O + UDPglucose → D-Glucose 1-phosphate + 2 H+ + UMP  (periplasm)
   Genes: k79_16_93

108. Uridine hydrolase, EC 3.2.2.3
   H2O + Uridine → D-Ribose + Uracil  (cytosol)
   Genes: k79_143_24

109. Gamma-glutamyl-gamma aminobutyric acid dehydrogenase, EC 1.2.1.-
   Gamma-glutamyl-gamma-butyraldehyde + H2O + Nicotinamide adenine dinucleotide phosphate ⇌ Gamma-glutamyl-gamma aminobutyric acid + 2 H+ + Nicotinamide adenine dinucleotide phosphate - reduced  (cytosol)

110. Gamma-glutamyl-gamma-aminobutyric acid hydrolase, EC 3.5.1.94
   Gamma-glutamyl-gamma aminobutyric acid + H2O → 4-Aminobutanoate + L-Glutamate  (cytosol)

111. Gamma glutamyl putrescine synthase, EC 6.3.1.11
   ATP + L-Glutamate + Putrescine → ADP + Gamma-glutamyl-putrescine + H+ + Phosphate  (cytosol)
   Genes: k79_54_100

112. Gamma glutamyl putrescine oxidase
   Gamma-glutamyl-putrescine + H2O + O2 → Gamma-glutamyl-gamma-butyraldehyde + Hydrogen peroxide + Ammonium  (cytosol)
   Genes: k79_85_6

113. Glycine transaminase, EC 2.6.1.4, 2.6.1.44
   L-Glutamate + Glyoxylate → 2-Oxoglutarate + Glycine  (cytosol)
   Genes: k79_46_85